Porphyrin and chlorophyll metabolism in an organism or community that the file does not name
Subsystem of ModelinRefCondition_pgp183_9_12_15_c (bgoli/cbmpy-dev), a genome-scale metabolic model of an organism or community that the file does not name. It holds 19 reactions.
The model file names no subsystems; reactions are grouped by the subsystem or pathway that their identifiers have in BiGG, VMH, KEGG or MetaCyc, so a group may be only a fragment of its pathway.

1. precorrin-6A reductase, EC 1.3.1.54
   H+ + NADPH + Precorrin 6A → NADP+ + Precorrin 6B  (cytosol)

2. precorrin-6Y C5,15-methyltransferase (decarboxylating), EC 2.1.1.132
   2 S-Adenosyl-L-methionine + Precorrin 6B → 2 H+ + CO2 + 2 S-Adenosyl-L-homocysteine + Precorrin 8  (cytosol)

3. Hydrogenobyrinate  <=> Hydrogenobyrinate a,c diamide
   2 ATP + H2O + 2 L-Glutamine + Reduced ferredoxin + Hydrogenobyrinate → 2 ADP + H+ + Diphosphate + 2 L-Glutamate + Oxidized ferredoxin + Hydrogenobyrinate a,c diamide  (cytosol)

4. chlorophyll a synthase, EC 2.5.1.62
   H+ + Chlorophyllide a + Phytyl diphosphate → Diphosphate + Chlorophyll a  (cytosol)

5. precorrin-2 C20-methyltransferase, EC 2.1.1.130
   S-Adenosyl-L-methionine + dihydrosirohydrochlorin → H+ + S-Adenosyl-L-homocysteine + Precorrin 3 A  (cytosol)

6. Precorrin 3A + Oxygen <=> Precorrin 3B
   H+ + 0.5 O2 + Precorrin 3 A → Precorrin 3B  (cytosol)

7. precorrin-3B C17-methyltransferase, EC 2.1.1.131
   S-Adenosyl-L-methionine + Precorrin 3B → 3 H+ + S-Adenosyl-L-homocysteine + Precorrin 4  (cytosol)

8. precorrin-4 C11-methyltransferase, EC 2.1.1.133
   S-Adenosyl-L-methionine + Precorrin 4 → H+ + S-Adenosyl-L-homocysteine + Precorrin 5  (cytosol)

9. cob(I)yrinic acid a,c-diamide adenosyltransferase, EC 2.5.1.17
   ATP + H+ + Cob(I)yrinate a,c diamide → Adenosyl cobyrinate diamide + Inorganic triphosphate  (cytosol)

10. uroporphyrinogen decarboxylase (uroporphyrinogen I), EC 4.1.1.37
   4 H+ + Uroporphyrinogen I → 4 CO2 + Coproporphyrinogen I  (cytosol)

11. Mg-protoporphyrin IX magnesium-lyase, EC 6.6.1.1
   ATP + H2O + Protoporphyrin + magnesium ⇌ ADP + 3 H+ + Phosphate + Magnesium protoporphyrin  (cytosol)

12. S-adenosyl-L-methionine_magnesium-protoporphyrin-IX O-methyltransferase, EC 2.1.1.11
   S-Adenosyl-L-methionine + Magnesium protoporphyrin → S-Adenosyl-L-homocysteine + Magnesium protoporphyrin monomethyl ester  (cytosol)

13. magnesium-protoporphyrin-IX 13-monomethyl ester,NADPH_h2o oxidoreductase (hydroxylating)
   H2O + NADP+ + Magnesium protoporphyrin monomethyl ester → H+ + NADPH + 13(1)-Hydroxy-magnesium-protoporphyrin IX 13-monomethyl ester  (cytosol)

14. magnesium-protoporphyrin-IX 13-monomethyl ester,NADPH_oxygen oxidoreductase (hydroxylating), EC 1.14.13.81
   H+ + O2 + NADPH + 13(1)-Hydroxy-magnesium-protoporphyrin IX 13-monomethyl ester → 2 H2O + NADP+ + 13(1)-Oxo-magnesium-protoporphyrin IX 13-monomethyl ester  (cytosol)

15. magnesium-protoporphyrin-IX 13-monomethyl ester NADPH_oxygen oxidoreductase (hydroxylating), EC 1.14.13.81
   H+ + O2 + NADPH + 13(1)-Oxo-magnesium-protoporphyrin IX 13-monomethyl ester → 2 H2O + NADP+ + Divinylprotochlorophyllide  (cytosol)

16. divinyl protochlorophyllide a 8-vinyl-reductase, EC 1.3.1.75
   H+ + NADPH + Divinylprotochlorophyllide → NADP+ + Protochlorophyllide  (cytosol)

17. magnesium-protoporphyrin-IX 13-monomethyl ester,NADPH
   NADP+ + 13(1)-Oxo-magnesium-protoporphyrin IX 13-monomethyl ester → H+ + NADPH + Divinylprotochlorophyllide  (cytosol)

18. magnesium-protoporphyrin-IX 13-monomethyl ester,NADPH
   NADP+ + 13(1)-Hydroxy-magnesium-protoporphyrin IX 13-monomethyl ester → H+ + NADPH + 13(1)-Oxo-magnesium-protoporphyrin IX 13-monomethyl ester  (cytosol)

19. magnesium-protoporphyrin-IX 13-monomethyl ester,NADPH_oxygen oxidoreductase (hydroxylating), EC 1.14.13.81
   H+ + O2 + NADPH + Magnesium protoporphyrin monomethyl ester → H2O + NADP+ + 13(1)-Hydroxy-magnesium-protoporphyrin IX 13-monomethyl ester  (cytosol)